Metabolic pathways - Scedosporium apiospermum (part 8 of 8)
KEGG pathway sapo01100
Organism: Scedosporium apiospermum (Eukaryotes > Fungi > Ascomycetes > Sordariomycetes)
Genes are placed on KEGG's reference pathway by orthology. The organism may not use every step.

## Further reactions
  O-Acetyl-L-homoserine <=> L-Homoserine. Acetyl-CoA + L-Homoserine <=> CoA + O-Acetyl-L-homoserine (R01776, EC 2.3.1.31). Catalysed by homoserine O-acetyltransferase/O-succinyltransferase: SAPIO_CDS7027.
  Quinate <=> 3-Dehydroquinate. Quinate + NAD+ <=> 3-Dehydroquinate + NADH + H+ (R01872, EC 1.1.1.24). Catalysed by quinate dehydrogenase: SAPIO_CDS6511.
  ADP-ribose <=> alpha-D-Ribose 1-phosphate. ADP-ribose + H2O <=> alpha-D-Ribose 1-phosphate + AMP (R01885, EC 3.6.1.21). Catalysed by ADP-sugar diphosphatase: SAPIO_CDS10098.
  D-Glucosamine <=> D-Glucosamine 6-phosphate. ATP + D-Glucosamine <=> ADP + D-Glucosamine 6-phosphate (R01961, EC 2.7.1.1). Catalysed by hexokinase: SAPIO_CDS3345, SAPIO_CDS5192, SAPIO_CDS9087.
  O-Acetyl-L-homoserine <=> L-Homocysteine. O-Acetyl-L-homoserine + Thiosulfate + Thioredoxin + H+ <=> L-Homocysteine + Sulfite + Thioredoxin disulfide + Acetate (R02026). Catalysed by cystathionine gamma-synthase: SAPIO_CDS3342, SAPIO_CDS4544, SAPIO_CDS6153.
  Imidazole-4-acetaldehyde <=> Imidazole-4-acetate. Imidazole-4-acetaldehyde + NAD+ + H2O <=> Imidazole-4-acetate + NADH + H+ (R04065, EC 1.2.1.3). Catalysed by aldehyde dehydrogenase (NAD+): SAPIO_CDS10584, SAPIO_CDS1865, SAPIO_CDS2331, SAPIO_CDS5016, SAPIO_CDS5782, SAPIO_CDS6636, SAPIO_CDS6761, SAPIO_CDS7761, SAPIO_CDS7956, SAPIO_CDS7977, SAPIO_CDS9267.
  D-Mannitol 1-phosphate <=> D-Fructose 6-phosphate. D-Mannitol 1-phosphate + NAD+ <=> D-Fructose 6-phosphate + NADH + H+ (R00758, EC 1.1.1.17). Catalysed by mannitol-1-phosphate 5-dehydrogenase: SAPIO_CDS8486.
  5alpha-Pregnane-3,20-dione <=> Progesterone. 5alpha-Pregnane-3,20-dione + NADP+ <=> Progesterone + NADPH + H+ (R02208, EC 1.3.1.22). Catalysed by 3-oxo-5-alpha-steroid 4-dehydrogenase 3 / polyprenol reductase: SAPIO_CDS5846.
  Arachidonate <=> Phosphatidylcholine. Phosphatidylcholine + H2O <=> 1-Acyl-sn-glycero-3-phosphocholine + Arachidonate (R01317, EC 3.1.1.4). Catalysed by TAG lipase / steryl ester hydrolase / phospholipase A2 / LPA acyltransferase: SAPIO_CDS4382.
  Nicotinamide-beta-riboside <=> Nicotinamide D-ribonucleotide. Nicotinamide D-ribonucleotide + H2O <=> Nicotinamide-beta-riboside + Orthophosphate (R02323, EC 3.1.3.-). Catalysed by IMP and pyridine-specific 5'-nucleotidase: SAPIO_CDS5219; pyrimidine and pyridine-specific 5'-nucleotidase: SAPIO_CDS7147.
  Nicotinamide D-ribonucleotide <=> NAD+. NAD+ + H2O <=> AMP + Nicotinamide D-ribonucleotide (R00103, EC 3.6.1.22). Catalysed by NAD+ diphosphatase: SAPIO_CDS5670.
  Nicotinamide D-ribonucleotide <=> NAD+. ATP + Nicotinamide D-ribonucleotide <=> Diphosphate + NAD+ (R00137, EC 2.7.7.1, 2.7.7.18). Catalysed by nicotinamide mononucleotide adenylyltransferase: SAPIO_CDS8174.
  L-Rhamnono-1,4-lactone <=> L-Rhamnonate. L-Rhamnono-1,4-lactone + H2O <=> L-Rhamnonate (R03772, EC 3.1.1.65). Catalysed by L-rhamnono-1,4-lactonase: SAPIO_CDS10631.
  L-Rhamnonate <=> 2-Dehydro-3-deoxy-L-rhamnonate. L-Rhamnonate <=> 2-Dehydro-3-deoxy-L-rhamnonate + H2O (R03774, EC 4.2.1.90). Catalysed by L-rhamnonate dehydratase: SAPIO_CDS8513.
  2-Dehydro-3-deoxy-L-rhamnonate <=> (S)-Lactaldehyde. 2-Dehydro-3-deoxy-L-rhamnonate <=> (S)-Lactaldehyde + Pyruvate (R02261, EC 4.1.2.53). Catalysed by 2-keto-3-deoxy-L-rhamnonate aldolase: SAPIO_CDS10762.
  Deoxycytidine <=> Deoxyuridine. Deoxycytidine + H2O <=> Deoxyuridine + Ammonia (R02485, EC 3.5.4.5). Catalysed by cytidine deaminase: SAPIO_CDS3102.
  Cinnamoyl-CoA <=> trans-Cinnamate. ATP + trans-Cinnamate + CoA <=> AMP + Diphosphate + Cinnamoyl-CoA (R02255, EC 6.2.1.12). Catalysed by 4-coumarate--CoA ligase: SAPIO_CDS10652, SAPIO_CDS3684, SAPIO_CDS6546, SAPIO_CDS6856.
  (R)-S-Lactoylglutathione <=> Methylglyoxal. (R)-S-Lactoylglutathione <=> Glutathione + Methylglyoxal (R02530, EC 4.4.1.5). Catalysed by lactoylglutathione lyase: SAPIO_CDS2461, SAPIO_CDS8125.
  Prostaglandin F2alpha <=> Prostaglandin E2. Prostaglandin F2alpha + NADP+ <=> Prostaglandin E2 + NADPH + H+ (R02581, EC 1.1.1.184, 1.1.1.189). Catalysed by carbonyl reductase 1: SAPIO_CDS1598.
  N-Trimethyl-2-aminoethylphosphonate <=> CMP-N-trimethyl-2-aminoethylphosphonate. CTP + N-Trimethyl-2-aminoethylphosphonate <=> Diphosphate + CMP-N-trimethyl-2-aminoethylphosphonate (R02590, EC 2.7.7.15). Catalysed by choline-phosphate cytidylyltransferase: SAPIO_CDS2619.
  beta-D-Fructose 6-phosphate <=> alpha-D-Glucose 6-phosphate. alpha-D-Glucose 6-phosphate <=> beta-D-Fructose 6-phosphate (R02740, EC 5.3.1.9). Catalysed by glucose-6-phosphate isomerase: SAPIO_CDS8485.
  2-Deoxy-D-ribose 5-phosphate <=> Deoxyribose. 2-Deoxy-D-ribose 5-phosphate + ADP <=> Deoxyribose + ATP (R02750, EC 2.7.1.15). Catalysed by ribokinase: SAPIO_CDS10329, SAPIO_CDS7267.
  3-Oxoacyl-[acyl-carrier protein] <=> (3R)-3-Hydroxyacyl-[acyl-carrier protein]. (3R)-3-Hydroxyacyl-[acyl-carrier protein] + NADP+ <=> 3-Oxoacyl-[acyl-carrier protein] + NADPH + H+ (R02767, EC 1.1.1.100). Catalysed by 3-oxoacyl-[acyl-carrier protein] reductase: SAPIO_CDS4920, SAPIO_CDS6549, SAPIO_CDS8657, SAPIO_CDS9492.
  XTP <=> Xanthosine 5'-phosphate. XTP + H2O <=> Xanthosine 5'-phosphate + Diphosphate (R02720, EC 3.6.1.66). Catalysed by XTP/dITP diphosphohydrolase: SAPIO_CDS8744.
  Pantetheine <=> Pantetheine 4'-phosphate. ATP + Pantetheine <=> ADP + Pantetheine 4'-phosphate (R02971, EC 2.7.1.33). Catalysed by type II pantothenate kinase: SAPIO_CDS7470.
  Leukotriene B4 <=> Leukotriene A4. Leukotriene A4 + H2O <=> Leukotriene B4 (R03057, EC 3.3.2.6). Catalysed by leukotriene-A4 hydrolase: SAPIO_CDS8593.
  3-Mercaptolactate <=> Mercaptopyruvate. 3-Mercaptolactate + NAD+ <=> Mercaptopyruvate + NADH + H+ (R03104, EC 1.1.1.27). Catalysed by L-lactate dehydrogenase: SAPIO_CDS0110, SAPIO_CDS4225, SAPIO_CDS7811.
  O-Acetyl-L-homoserine <=> L-Cystathionine. O-Acetyl-L-homoserine + L-Cysteine <=> L-Cystathionine + Acetate (R03217, EC 2.5.1.48). Catalysed by cystathionine gamma-synthase: SAPIO_CDS3342, SAPIO_CDS4544, SAPIO_CDS6153.
  4-Trimethylammoniobutanal <=> 4-Trimethylammoniobutanoate. 4-Trimethylammoniobutanal + NAD+ + H2O <=> 4-Trimethylammoniobutanoate + NADH + H+ (R03283, EC 1.2.1.3). Catalysed by aldehyde dehydrogenase (NAD+): SAPIO_CDS10584, SAPIO_CDS1865, SAPIO_CDS2331, SAPIO_CDS5016, SAPIO_CDS5782, SAPIO_CDS6636, SAPIO_CDS6761, SAPIO_CDS7761, SAPIO_CDS7956, SAPIO_CDS7977, SAPIO_CDS9267.
  Pseudouridine <=> Pseudouridine 5'-phosphate. ATP + Pseudouridine <=> ADP + Pseudouridine 5'-phosphate (R03315, EC 2.7.1.83). Catalysed by pseudouridylate synthase / pseudouridine kinase: SAPIO_CDS3390.
  N6,N6,N6-Trimethyl-L-lysine <=> (3S)-3-Hydroxy-N6,N6,N6-trimethyl-L-lysine. N6,N6,N6-Trimethyl-L-lysine + 2-Oxoglutarate + Oxygen <=> (3S)-3-Hydroxy-N6,N6,N6-trimethyl-L-lysine + Succinate + CO2 (R03451, EC 1.14.11.8). Catalysed by trimethyllysine dioxygenase: SAPIO_CDS10392.
  Cyanate <=> Carbamate. Cyanate + H+ + HCO3- <=> CO2 + Carbamate (R03546, EC 4.2.1.104). Catalysed by cyanate lyase: SAPIO_CDS4405.
  Carbamate <=> Carbamoyl phosphate. ATP + Carbamate <=> ADP + Carbamoyl phosphate (R01395, EC 6.3.5.5). Catalysed by carbamoyl-phosphate synthase large subunit: SAPIO_CDS3402; carbamoyl-phosphate synthase small subunit: SAPIO_CDS7296; carbamoyl-phosphate synthase / aspartate carbamoyltransferase: SAPIO_CDS7513.
  Linoleate <=> Phosphatidylcholine. Phosphatidylcholine + H2O <=> 1-Acyl-sn-glycero-3-phosphocholine + Linoleate (R07064, EC 3.1.1.4). Catalysed by TAG lipase / steryl ester hydrolase / phospholipase A2 / LPA acyltransferase: SAPIO_CDS4382.
  Glutaminyl-tRNA <=> L-Glutamine. ATP + L-Glutamine + tRNA(Gln) <=> AMP + Diphosphate + Glutaminyl-tRNA (R03652, EC 6.1.1.18). Catalysed by glutaminyl-tRNA synthetase: SAPIO_CDS1382, SAPIO_CDS1757.
  5,6-Dihydroxyindole <=> Indole-5,6-quinone. 2 5,6-Dihydroxyindole + Oxygen <=> 2 Indole-5,6-quinone + 2 H2O (R04884, EC 1.14.18.1). Catalysed by tyrosinase: SAPIO_CDS0763, SAPIO_CDS0817, SAPIO_CDS10283, SAPIO_CDS10337, SAPIO_CDS1849, SAPIO_CDS2486, SAPIO_CDS4183, SAPIO_CDS4560, SAPIO_CDS4594, SAPIO_CDS5307, SAPIO_CDS5719, SAPIO_CDS5814, SAPIO_CDS6610, SAPIO_CDS6711.
  Aminoacetone <=> Methylglyoxal. Aminoacetone + H2O + Oxygen <=> Methylglyoxal + Ammonia + Hydrogen peroxide (R02529, EC 1.4.3.21). Catalysed by primary-amine oxidase: SAPIO_CDS10095, SAPIO_CDS10585, SAPIO_CDS1960, SAPIO_CDS4746, SAPIO_CDS5257, SAPIO_CDS7962, SAPIO_CDS7980.
  Phylloquinone <=> Phylloquinol. Phylloquinone + NADH + H+ <=> Phylloquinol + NAD+ (R03816, EC 1.6.5.2). Catalysed by NAD(P)H dehydrogenase (quinone): SAPIO_CDS4375.
  Tryparedoxin <=> Tryparedoxin disulfide. 2'-Deoxyribonucleoside diphosphate + Tryparedoxin disulfide + H2O <=> Ribonucleoside diphosphate + Tryparedoxin (R08363, EC 1.17.4.1). Catalysed by ribonucleoside-diphosphate reductase subunit M1: SAPIO_CDS0250; ribonucleoside-diphosphate reductase subunit M2: SAPIO_CDS6004.
  Protein lysine <=> Protein N6-methyl-L-lysine. Protein lysine + S-Adenosyl-L-methionine <=> Protein N6-methyl-L-lysine + S-Adenosyl-L-homocysteine (R03875, EC 2.1.1.354, 2.1.1.359, 2.1.1.360). Catalysed by [histone H3]-lysine4 N-trimethyltransferase ASH1L: SAPIO_CDS5211; [histone H3]-lysine4 N-trimethyltransferase SETD1: SAPIO_CDS9661; [histone H3]-lysine79 N-trimethyltransferase: SAPIO_CDS2155; [histone H3]-lysine36 N-trimethyltransferase: SAPIO_CDS2938.
  Protein N6-methyl-L-lysine <=> Protein N6,N6-dimethyl-L-lysine. S-Adenosyl-L-methionine + Protein N6-methyl-L-lysine <=> S-Adenosyl-L-homocysteine + Protein N6,N6-dimethyl-L-lysine (R04866, EC 2.1.1.354, 2.1.1.359, 2.1.1.360, 2.1.1.362). Catalysed by [histone H3]-lysine4 N-trimethyltransferase ASH1L: SAPIO_CDS5211; [histone H3]-lysine4 N-trimethyltransferase SETD1: SAPIO_CDS9661; [histone H3]-lysine79 N-trimethyltransferase: SAPIO_CDS2155; [histone H4]-N-methyl-L-lysine20 N-methyltransferase: SAPIO_CDS1739; [histone H3]-lysine36 N-trimethyltransferase: SAPIO_CDS2938.
  Protein N6,N6-dimethyl-L-lysine <=> Protein N6,N6,N6-trimethyl-L-lysine. S-Adenosyl-L-methionine + Protein N6,N6-dimethyl-L-lysine <=> S-Adenosyl-L-homocysteine + Protein N6,N6,N6-trimethyl-L-lysine (R04867, EC 2.1.1.354, 2.1.1.359, 2.1.1.360). Catalysed by [histone H3]-lysine4 N-trimethyltransferase ASH1L: SAPIO_CDS5211; [histone H3]-lysine4 N-trimethyltransferase SETD1: SAPIO_CDS9661; [histone H3]-lysine79 N-trimethyltransferase: SAPIO_CDS2155; [histone H3]-lysine36 N-trimethyltransferase: SAPIO_CDS2938.
  Glutaminyl-tRNA <=> L-Glutamyl-tRNA(Gln). Glutaminyl-tRNA + L-Glutamate + Orthophosphate + ADP <=> L-Glutamyl-tRNA(Gln) + L-Glutamine + ATP + H2O (R03905, EC 6.3.5.7). Catalysed by aspartyl-tRNA(Asn)/glutamyl-tRNA(Gln) amidotransferase subunit A: SAPIO_CDS10107.
  3-Hydroxyisovaleryl-CoA <=> 3-Methylcrotonyl-CoA. 3-Hydroxyisovaleryl-CoA <=> 3-Methylcrotonyl-CoA + H2O (R04137, EC 4.2.1.17). Catalysed by enoyl-CoA hydratase: SAPIO_CDS5755.
  Globoside <=> alpha-D-Galactosyl-(1->4)-beta-D-galactosyl-(1->4)-beta-D-glucosyl-(1<->1)-ceramide. alpha-D-Galactosyl-(1->4)-beta-D-galactosyl-(1->4)-beta-D-glucosyl-(1<->1)-ceramide + N-Acetyl-D-galactosamine <=> Globoside + H2O (R04184, EC 3.2.1.52). Catalysed by hexosaminidase: SAPIO_CDS3622.
  (2S,3S)-3-Hydroxy-2-methylbutanoyl-CoA <=> 2-Methylbut-2-enoyl-CoA. (2S,3S)-3-Hydroxy-2-methylbutanoyl-CoA <=> 2-Methylbut-2-enoyl-CoA + H2O (R04204, EC 4.2.1.17). Catalysed by enoyl-CoA hydratase: SAPIO_CDS5755.
  2-Methylbut-2-enoyl-CoA <=> (S)-2-Methylbutanoyl-CoA. (S)-2-Methylbutanoyl-CoA + Acceptor <=> 2-Methylbut-2-enoyl-CoA + Reduced acceptor (R03172, EC 1.3.8.5, 1.3.8.7). Catalysed by acyl-CoA dehydrogenase: SAPIO_CDS8896; short-chain 2-methylacyl-CoA dehydrogenase: SAPIO_CDS7574.
  CMP-2-aminoethylphosphonate <=> Diacylglyceryl-2-aminoethylphosphonate. CMP-2-aminoethylphosphonate + 1,2-Diacyl-sn-glycerol <=> CMP + Diacylglyceryl-2-aminoethylphosphonate (R04920, EC 2.7.8.1). Catalysed by ethanolaminephosphotransferase: SAPIO_CDS5139, SAPIO_CDS5479.
  trans-3-Hydroxy-L-proline <=> 1-Pyrroline-2-carboxylate. trans-3-Hydroxy-L-proline <=> 1-Pyrroline-2-carboxylate + H2O (R04374, EC 4.2.1.77). Catalysed by trans-L-3-hydroxyproline dehydratase: SAPIO_CDS4802.
  O-1-Alk-1-enyl-2-acyl-sn-glycero-3-phosphoethanolamine <=> 1-Alkenyl-2-acylglycerol. O-1-Alk-1-enyl-2-acyl-sn-glycero-3-phosphoethanolamine + CMP <=> 1-Alkenyl-2-acylglycerol + CDP-ethanolamine (R07384, EC 2.7.8.1). Catalysed by ethanolaminephosphotransferase: SAPIO_CDS5139, SAPIO_CDS5479.
  O-1-Alk-1-enyl-2-acyl-sn-glycero-3-phosphoethanolamine <=> 2-Acyl-1-(1-alkenyl)-sn-glycero-3-phosphate. O-1-Alk-1-enyl-2-acyl-sn-glycero-3-phosphoethanolamine + H2O <=> 2-Acyl-1-(1-alkenyl)-sn-glycero-3-phosphate + Ethanolamine (R07385, EC 3.1.4.4). Catalysed by phospholipase D1/2: SAPIO_CDS10848, SAPIO_CDS6917, SAPIO_CDS7362.
  N-Acetyl-D-galactosaminyl-(N-acetylneuraminyl)-D-galactosyl-D-glucosylceramide <=> GM3. N-Acetyl-D-galactosaminyl-(N-acetylneuraminyl)-D-galactosyl-D-glucosylceramide + H2O <=> GM3 + N-Acetyl-D-galactosamine (R04586, EC 3.2.1.52). Catalysed by hexosaminidase: SAPIO_CDS3622.
  5-Hydroxyindoleacetaldehyde <=> 5-Hydroxyindoleacetate. 5-Hydroxyindoleacetaldehyde + NAD+ + H2O <=> 5-Hydroxyindoleacetate + H+ + NADH (R04903, EC 1.2.1.3). Catalysed by aldehyde dehydrogenase (NAD+): SAPIO_CDS10584, SAPIO_CDS1865, SAPIO_CDS2331, SAPIO_CDS5016, SAPIO_CDS5782, SAPIO_CDS6636, SAPIO_CDS6761, SAPIO_CDS7761, SAPIO_CDS7956, SAPIO_CDS7977, SAPIO_CDS9267.
  5-Hydroxykynurenamine <=> 5-Hydroxykynurenine. 5-Hydroxykynurenamine + CO2 <=> 5-Hydroxykynurenine (R04909, EC 4.1.1.28). Catalysed by aromatic-L-amino-acid/L-tryptophan decarboxylase: SAPIO_CDS7248.
  L-Selenocysteine <=> L-Selenocystathionine. O-Phosphorylhomoserine + L-Selenocysteine <=> L-Selenocystathionine + Orthophosphate (R04944, EC 2.5.1.48). Catalysed by cystathionine gamma-synthase: SAPIO_CDS3342, SAPIO_CDS4544, SAPIO_CDS6153.
  L-Selenocystathionine <=> Selenohomocysteine. L-Selenocystathionine + H2O <=> Selenohomocysteine + Ammonia + Pyruvate (R04941, EC 4.4.1.13). Catalysed by cysteine-S-conjugate beta-lyase: SAPIO_CDS0839.
  Selenohomocysteine <=> L-Selenomethionine. Selenohomocysteine + 5-Methyltetrahydropteroyltri-L-glutamate <=> L-Selenomethionine + Tetrahydropteroyltri-L-glutamate (R09365, EC 2.1.1.14). Catalysed by 5-methyltetrahydropteroyltriglutamate--homocysteine methyltransferase: SAPIO_CDS0958.
  L-Selenomethionine <=> Selenomethionyl-tRNA(Met). ATP + L-Selenomethionine + tRNA(Met) <=> AMP + Diphosphate + Selenomethionyl-tRNA(Met) (R04773, EC 6.1.1.10). Catalysed by methionyl-tRNA synthetase: SAPIO_CDS5545, SAPIO_CDS9516.
  L-Selenocysteine <=> L-Selenocystathionine. O-Succinyl-L-homoserine + L-Selenocysteine <=> L-Selenocystathionine + Succinate (R04946, EC 2.5.1.48). Catalysed by cystathionine gamma-synthase: SAPIO_CDS3342, SAPIO_CDS4544, SAPIO_CDS6153.
  GA2 <=> Lactosylceramide. GA2 + H2O <=> Lactosylceramide + N-Acetyl-D-galactosamine (R03492, EC 3.2.1.52). Catalysed by hexosaminidase: SAPIO_CDS3622.
  trans-3-Chloroacrylic acid <=> trans-3-Chloroallyl aldehyde. trans-3-Chloroallyl aldehyde + H2O <=> trans-3-Chloroacrylic acid + 2 H+ (R05237, EC 1.2.1.3). Catalysed by aldehyde dehydrogenase (NAD+): SAPIO_CDS10584, SAPIO_CDS1865, SAPIO_CDS2331, SAPIO_CDS5016, SAPIO_CDS5782, SAPIO_CDS6636, SAPIO_CDS6761, SAPIO_CDS7761, SAPIO_CDS7956, SAPIO_CDS7977, SAPIO_CDS9267.
  trans-3-Chloroallyl aldehyde <=> trans-3-Chloro-2-propene-1-ol. trans-3-Chloro-2-propene-1-ol + NAD+ <=> trans-3-Chloroallyl aldehyde + NADH + H+ (R05233, EC 1.1.1.1). Catalysed by S-(hydroxymethyl)glutathione dehydrogenase / alcohol dehydrogenase: SAPIO_CDS8626; alcohol dehydrogenase, propanol-preferring: SAPIO_CDS0266, SAPIO_CDS1853, SAPIO_CDS4226, SAPIO_CDS6592, SAPIO_CDS6738, SAPIO_CDS6763.
  cis-3-Chloroacrylic acid <=> cis-3-Chloroallyl aldehyde. cis-3-Chloroallyl aldehyde + H2O <=> cis-3-Chloroacrylic acid + 2 H+ (R05238, EC 1.2.1.3). Catalysed by aldehyde dehydrogenase (NAD+): SAPIO_CDS10584, SAPIO_CDS1865, SAPIO_CDS2331, SAPIO_CDS5016, SAPIO_CDS5782, SAPIO_CDS6636, SAPIO_CDS6761, SAPIO_CDS7761, SAPIO_CDS7956, SAPIO_CDS7977, SAPIO_CDS9267.
  cis-3-Chloroallyl aldehyde <=> cis-3-Chloro-2-propene-1-ol. cis-3-Chloro-2-propene-1-ol + NAD+ <=> cis-3-Chloroallyl aldehyde + NADH + H+ (R05234, EC 1.1.1.1). Catalysed by S-(hydroxymethyl)glutathione dehydrogenase / alcohol dehydrogenase: SAPIO_CDS8626; alcohol dehydrogenase, propanol-preferring: SAPIO_CDS0266, SAPIO_CDS1853, SAPIO_CDS4226, SAPIO_CDS6592, SAPIO_CDS6738, SAPIO_CDS6763.
  Chloroacetic acid <=> Chloroacetaldehyde. Chloroacetaldehyde + NAD+ + H2O <=> Chloroacetic acid + NADH + H+ (R05286, EC 1.2.1.3). Catalysed by aldehyde dehydrogenase (NAD+): SAPIO_CDS10584, SAPIO_CDS1865, SAPIO_CDS2331, SAPIO_CDS5016, SAPIO_CDS5782, SAPIO_CDS6636, SAPIO_CDS6761, SAPIO_CDS7761, SAPIO_CDS7956, SAPIO_CDS7977, SAPIO_CDS9267.
  1-Phosphatidyl-1D-myo-inositol 3,5-bisphosphate <=> 1-Phosphatidyl-1D-myo-inositol 3-phosphate. ATP + 1-Phosphatidyl-1D-myo-inositol 3-phosphate <=> ADP + 1-Phosphatidyl-1D-myo-inositol 3,5-bisphosphate (R05802, EC 2.7.1.150). Catalysed by 1-phosphatidylinositol-3-phosphate 5-kinase: SAPIO_CDS5535.
  L-Allothreonine <=> Glycine. L-Allothreonine <=> Glycine + Acetaldehyde (R06171, EC 4.1.2.48). Catalysed by threonine aldolase: SAPIO_CDS3255.
  D-Arabitol <=> D-Xylulose. D-Arabitol + NADP+ <=> D-Xylulose + NADPH + H+ (R07143, EC 1.1.1.287). Catalysed by D-arabinitol dehydrogenase (NADP+): SAPIO_CDS4891.
  D-Arabitol <=> D-Ribulose. D-Arabitol + NADP+ <=> D-Ribulose + NADPH + H+ (R07144, EC 1.1.1.287). Catalysed by D-arabinitol dehydrogenase (NADP+): SAPIO_CDS4891.
  D-Sorbitol <=> L-Sorbose. D-Sorbitol + NADP+ <=> L-Sorbose + NADPH + H+ (R07346, EC 1.1.1.289). Catalysed by sorbose reductase: SAPIO_CDS7997.
  1-(1-Alkenyl)-sn-glycero-3-phosphoethanolamine <=> O-1-Alk-1-enyl-2-acyl-sn-glycero-3-phosphoethanolamine. O-1-Alk-1-enyl-2-acyl-sn-glycero-3-phosphoethanolamine + H2O <=> 1-(1-Alkenyl)-sn-glycero-3-phosphoethanolamine + Carboxylate (R07379, EC 3.1.1.4). Catalysed by TAG lipase / steryl ester hydrolase / phospholipase A2 / LPA acyltransferase: SAPIO_CDS4382.
  (R)-Lipoate <=> Lipoyl-AMP. ATP + (R)-Lipoate <=> Diphosphate + Lipoyl-AMP (R07770, EC 6.3.1.20). Catalysed by lipoate---protein ligase: SAPIO_CDS1114.
  Phosphatidylinositol-3,4,5-trisphosphate <=> 1-Phosphatidyl-1D-myo-inositol 3,4-bisphosphate. Phosphatidylinositol-3,4,5-trisphosphate + H2O <=> 1-Phosphatidyl-1D-myo-inositol 3,4-bisphosphate + Orthophosphate (R09827, EC 3.1.3.36). Catalysed by synaptojanin: SAPIO_CDS3673.
  Linamarin <=> Acetone cyanohydrin. Linamarin + H2O <=> Acetone cyanohydrin + beta-D-Glucose (R10040, EC 3.2.1.21). Catalysed by beta-glucosidase: SAPIO_CDS2960; beta-glucosidase: SAPIO_CDS10749, SAPIO_CDS1581, SAPIO_CDS1909, SAPIO_CDS2251, SAPIO_CDS2318, SAPIO_CDS2447, SAPIO_CDS4809, SAPIO_CDS5274, SAPIO_CDS5616, SAPIO_CDS5870, SAPIO_CDS6338.
  Propan-2-ol <=> Acetone. Propan-2-ol + NAD+ <=> Acetone + NADH + H+ (R10703, EC 1.1.1.-). Catalysed by alcohol dehydrogenase: SAPIO_CDS3736.
  Very-long-chain (3R)-3-hydroxyacyl-CoA <=> Very-long-chain 3-oxoacyl-CoA. Very-long-chain (3R)-3-hydroxyacyl-CoA + NADP+ <=> Very-long-chain 3-oxoacyl-CoA + NADPH + H+ (R10826, EC 1.1.1.330). Catalysed by 17beta-estradiol 17-dehydrogenase / very-long-chain 3-oxoacyl-CoA reductase: SAPIO_CDS8465.
  Very-long-chain (3R)-3-hydroxyacyl-CoA <=> Very-long-chain trans-2,3-dehydroacyl-CoA. Very-long-chain (3R)-3-hydroxyacyl-CoA <=> Very-long-chain trans-2,3-dehydroacyl-CoA + H2O (R10827, EC 4.2.1.134). Catalysed by very-long-chain (3R)-3-hydroxyacyl-CoA dehydratase: SAPIO_CDS5771.
  L-Allothreonine <=> L-2-Amino-3-oxobutanoic acid. L-Allothreonine + NADP+ <=> L-2-Amino-3-oxobutanoic acid + NADPH + H+ (R10851, EC 1.1.1.381). Catalysed by 3-hydroxy acid dehydrogenase / malonic semialdehyde reductase: SAPIO_CDS2407, SAPIO_CDS9300.
  1-Phosphatidyl-1D-myo-inositol 3,5-bisphosphate <=> 1-Phosphatidyl-1D-myo-inositol 5-phosphate. 1-Phosphatidyl-1D-myo-inositol 3,5-bisphosphate + H2O <=> 1-Phosphatidyl-1D-myo-inositol 5-phosphate + Orthophosphate (R10928, EC 3.1.3.95). Catalysed by myotubularin-related protein 6/7/8: SAPIO_CDS5918.
  (S)-2-Aminobutanoate <=> 2-Oxobutanoate. (S)-2-Aminobutanoate + 2-Oxoglutarate <=> 2-Oxobutanoate + L-Glutamate (R10991, EC 2.6.1.42). Catalysed by branched-chain amino acid aminotransferase: SAPIO_CDS0767, SAPIO_CDS0809, SAPIO_CDS8614, SAPIO_CDS9287.
  (S)-2-Aminobutanoate <=> gamma-L-Glutamyl-L-2-aminobutyrate. ATP + L-Glutamate + (S)-2-Aminobutanoate <=> ADP + Orthophosphate + gamma-L-Glutamyl-L-2-aminobutyrate (R10993, EC 6.3.2.2). Catalysed by glutamate---cysteine ligase catalytic subunit: SAPIO_CDS2724; glutamate---cysteine ligase regulatory subunit: SAPIO_CDS10659.
  gamma-L-Glutamyl-L-2-aminobutyrate <=> Ophthalmate. ATP + gamma-L-Glutamyl-L-2-aminobutyrate + Glycine <=> ADP + Orthophosphate + Ophthalmate (R10994, EC 6.3.2.3). Catalysed by glutathione synthase: SAPIO_CDS2966.
  (R)-Lipoate <=> Enzyme N6-(lipoyl)lysine. ATP + (R)-Lipoate + [Lipoyl-carrier protein]-L-lysine <=> Protein N6-(lipoyl)lysine + AMP + Diphosphate (R11143, EC 6.3.1.20). Catalysed by lipoate---protein ligase: SAPIO_CDS1114.
  1-Phosphatidyl-1D-myo-inositol 3,5-bisphosphate <=> 1-Phosphatidyl-1D-myo-inositol 3-phosphate. 1-Phosphatidyl-1D-myo-inositol 3,5-bisphosphate + H2O <=> 1-Phosphatidyl-1D-myo-inositol 3-phosphate + Orthophosphate (R12124, EC 3.1.3.-). Catalysed by phosphatidylinositol 3,5-bisphosphate 5-phosphatase: SAPIO_CDS0856.
  Polyprenol <=> Dolichol. Dolichol + NADP+ <=> Polyprenol + NADPH + H+ (R12299, EC 1.3.1.94). Catalysed by 3-oxo-5-alpha-steroid 4-dehydrogenase 3 / polyprenol reductase: SAPIO_CDS5846.
  Dolichal <=> ditrans,polycis-Polyprenal. Dolichal + NADP+ <=> ditrans,polycis-Polyprenal + NADPH + H+ (R13444, EC 1.3.1.94). Catalysed by 3-oxo-5-alpha-steroid 4-dehydrogenase 3 / polyprenol reductase: SAPIO_CDS5846.
  (R)-Lipoate <=> Lipoylprotein. ATP + (R)-Lipoate + Glycine cleavage system H <=> Lipoylprotein + AMP + Diphosphate (R12433, EC 6.3.1.20). Catalysed by lipoate---protein ligase: SAPIO_CDS1114.
  Dihydrolipoate <=> Dihydrolipoyl-AMP. ATP + Dihydrolipoate <=> Dihydrolipoyl-AMP + Diphosphate (R12434). Catalysed by lipoate---protein ligase: SAPIO_CDS1114.
  C22972 <=> C22966 + Hexadecanoic acid. C22972 + H2O <=> C22966 + Hexadecanoic acid (R12687, EC 3.-.-.-). Catalysed by GPI inositol-deacylase: SAPIO_CDS0842.
  C22966 <=> C22967. C22966 + H2O <=> C22967 + Unsaturated fatty acid (R13395, EC 3.1.1.-). Catalysed by post-GPI attachment to proteins factor 3: SAPIO_CDS3081.
  Daidzin <=> Daidzein. Daidzin + H2O <=> Daidzein + beta-D-Glucose (R13051, EC 3.2.1.21). Catalysed by beta-glucosidase: SAPIO_CDS10749, SAPIO_CDS1581, SAPIO_CDS1909, SAPIO_CDS2251, SAPIO_CDS2318, SAPIO_CDS2447, SAPIO_CDS4809, SAPIO_CDS5274, SAPIO_CDS5616, SAPIO_CDS5870, SAPIO_CDS6338.
  beta-D-Fructose 2,6-bisphosphate <=> D-Fructose 6-phosphate. ATP + D-Fructose 6-phosphate <=> ADP + beta-D-Fructose 2,6-bisphosphate (R13202, EC 2.7.1.105). Catalysed by 6-phosphofructo-2-kinase: SAPIO_CDS0993.

## Other genes on the map
  SAPIO_CDS7529: Ubiquinol--cytochrome-c reductase [K00411; EC 7.1.1.8]
  SAPIO_CDS2897: Cytochrome b-c1 complex subunit 2, mitochondrial [K00415]
  SAPIO_CDS8164: hypothetical protein [K00416]
  SAPIO_CDS10778: hypothetical protein [K00417]
  SAPIO_CDS10766: hypothetical protein [K00418]
  SAPIO_CDS7142: Acyl-CoA desaturase [K00507; EC 1.14.19.1]
  SAPIO_CDS3741: Plasma membrane ATPase 1 [K01535; EC 7.1.2.1]
  SAPIO_CDS6655: Plasma membrane ATPase [K01535; EC 7.1.2.1]
  SAPIO_CDS3108: hypothetical protein [K01549]
  SAPIO_CDS3587: hypothetical protein [K02127]
  SAPIO_CDS3881: H(+)-transporting two-sector ATPase [K02128]
  SAPIO_CDS7972: H(+)-transporting two-sector ATPase [K02128]
  SAPIO_CDS3582: hypothetical protein [K02132]
  SAPIO_CDS2824: Sodium-transporting two-sector ATPase [K02133; EC 7.1.2.2]
  SAPIO_CDS5862: hypothetical protein [K02134]
  SAPIO_CDS1012: hypothetical protein [K02135]
  SAPIO_CDS3628: hypothetical protein [K02136]
  SAPIO_CDS4010: hypothetical protein [K02137]
  SAPIO_CDS9885: hypothetical protein [K02138]
  SAPIO_CDS9784: hypothetical protein [K02139]
  SAPIO_CDS1418: hypothetical protein [K02140]
  SAPIO_CDS3553: hypothetical protein [K02141]
  SAPIO_CDS7545: hypothetical protein [K02143]
  SAPIO_CDS5054: V-ATPase subunit H [K02144]
  SAPIO_CDS9633: hypothetical protein [K02145; EC 7.1.2.2]
  SAPIO_CDS6663: V-type proton ATPase subunit d [K02146]
  SAPIO_CDS1136: hypothetical protein [K02147]
  SAPIO_CDS5076: hypothetical protein [K02148]
  SAPIO_CDS0859: hypothetical protein [K02149]
  SAPIO_CDS10012: putative ATP synthase subunit E [K02150]
  SAPIO_CDS7033: hypothetical protein [K02151]
  SAPIO_CDS8566: hypothetical protein [K02152]
  SAPIO_CDS0832: hypothetical protein [K02153]
  SAPIO_CDS2858: hypothetical protein [K02154]
  SAPIO_CDS10084: hypothetical protein [K02155]
  SAPIO_CDS10822: hypothetical protein [K02155]
  SAPIO_CDS5346: hypothetical protein [K02155]
  SAPIO_CDS2845: hypothetical protein [K02258]
  SAPIO_CDS3542: hypothetical protein [K02260]
  SAPIO_CDS2827: hypothetical protein [K02263]
  SAPIO_CDS8935: hypothetical protein [K02264]
  SAPIO_CDS2056: hypothetical protein [K02265]
  SAPIO_CDS5246: hypothetical protein [K02266]
  SAPIO_CDS3918: hypothetical protein [K02267]
  SAPIO_CDS0928: hypothetical protein [K02272]
  SAPIO_CDS9086: Glucosamine-6-phosphate deaminase [K02564; EC 3.5.99.6]
  SAPIO_CDS9993: putative membrane protein [K03372; EC 2.3.1.-]
  SAPIO_CDS7242: hypothetical protein [K03661]
  SAPIO_CDS2107: External alternative NADH-ubiquinone oxidoreductase, mitochondrial [K03885; EC 1.6.5.9]
  SAPIO_CDS9780: hypothetical protein [K03885; EC 1.6.5.9]
  SAPIO_CDS9783: NADH-ubiquinone oxidoreductase 21 kDa subunit, mitochondrial [K03937]
  SAPIO_CDS0564: hypothetical protein [K03938]
  SAPIO_CDS5362: hypothetical protein [K03939]
  SAPIO_CDS5187: hypothetical protein [K03946]
  SAPIO_CDS6991: NADH-ubiquinone oxidoreductase 29.9 kDa subunit, mitochondrial [K03949]
  SAPIO_CDS7687: hypothetical protein [K03950]
  SAPIO_CDS10119: hypothetical protein [K03952]
  SAPIO_CDS1792: hypothetical protein [K03953]
  SAPIO_CDS2728: hypothetical protein [K03955]
  SAPIO_CDS2949: hypothetical protein [K03959]
  SAPIO_CDS2565: hypothetical protein [K03963]
  SAPIO_CDS0660: hypothetical protein [K03964]
  SAPIO_CDS8443: Peptidase C13 family protein [K05290]
  SAPIO_CDS4355: Phosphatidylinositol-glycan biosynthesis class S protein [K05291]
  SAPIO_CDS9080: GPI transamidase component GPI16 [K05292]
  SAPIO_CDS1343: hypothetical protein [K05293]
  SAPIO_CDS3303: Mannan polymerase complex subunit MNN9 [K05529; EC 2.4.1.232]
  SAPIO_CDS0793: hypothetical protein [K05531; EC 2.4.1.-]
  SAPIO_CDS1052: putative Alpha-1,6-mannosyltransferase subunit [K05532; EC 2.4.1.-]
  SAPIO_CDS0862: Uncharacterized protein [K05533; EC 2.4.1.-]
  SAPIO_CDS0977: hypothetical protein [K08738]
  SAPIO_CDS0643: Uncharacterized protein [K10256; EC 1.14.19.6, 1.14.19.22]
  SAPIO_CDS2738: hypothetical protein [K11353]
  SAPIO_CDS7838: hypothetical protein [K19029; EC 2.7.1.105, 3.1.3.46]
  SAPIO_CDS9596: hypothetical protein [K19030; EC 2.7.1.105, 3.1.3.46]
  SAPIO_CDS7954: Delta(12) fatty acid desaturase [K22993; EC 1.14.19.6, 1.14.19.-]
  SAPIO_CDS5541: putative Glycerol:H+ symporter (Gup1) [K25162]

## Modules complete in this genome
  Valine/isoleucine biosynthesis, pyruvate => valine / 2-oxobutanoate => isoleucine (M00019)
  Shikimate pathway, phosphoenolpyruvate + erythrose-4P => chorismate (M00022)
  Phenylalanine biosynthesis, chorismate => phenylpyruvate => phenylalanine (M00024)
  Tyrosine biosynthesis, chorismate => HPP => tyrosine (M00025)
  GABA (gamma-Aminobutyrate) shunt (M00027)
  Histidine biosynthesis, PRPP => histidine (M00026)
  Lysine biosynthesis, AAA pathway, 2-oxoglutarate => 2-aminoadipate => lysine (M00030)
  Adenine ribonucleotide biosynthesis, IMP => ADP,ATP (M00049)
  Guanine ribonucleotide biosynthesis, IMP => GDP,GTP (M00050)
  Pyrimidine ribonucleotide biosynthesis, UMP => UDP/UTP,CDP/CTP (M00052)
  Polyamine biosynthesis, arginine => ornithine => putrescine (M00134)
  Formaldehyde assimilation, xylulose monophosphate pathway (M00344)
  Deoxyribonucleotide biosynthesis, ADP/GDP/CDP/UDP => dATP/dGTP/dCTP/dUTP (M00053)
  Leucine degradation, leucine => acetoacetate + acetyl-CoA (M00036)
  beta-Oxidation, acyl-CoA synthesis (M00086)
  C1-unit interconversion, eukaryotes (M00141)
  NADH dehydrogenase (ubiquinone) Fe-S protein/flavoprotein complex, mitochondria (M00143)
  Succinate dehydrogenase (ubiquinone) (M00148)
  Citrate cycle, first carbon oxidation, oxaloacetate => 2-oxoglutarate (M00010)
  Citrate cycle, second carbon oxidation, 2-oxoglutarate => oxaloacetate (M00011)
  Glyoxylate cycle (M00012)
  Glycolysis, core module involving three-carbon compounds (M00002)
  Gluconeogenesis, oxaloacetate => fructose-6P (M00003)
  PRPP biosynthesis, ribose-5P => PRPP (M00005)
  Lysine biosynthesis, 2-oxoglutarate => 2-oxoadipate (M00433)
  Glycolysis (Embden-Meyerhof pathway), glucose => pyruvate (M00001)
  Glutathione biosynthesis, glutamate => glutathione (M00118)
  Fatty acid elongation in endoplasmic reticulum (M00415)
  Pentose phosphate pathway, non-oxidative phase, fructose-6P => ribose-5P (M00007)
  Citrate cycle (TCA cycle, Krebs cycle) (M00009)
  Ergocalciferol biosynthesis, FPP => ergosterol/ergocalciferol (M00102)
  Proline biosynthesis, glutamate => proline (M00015)
  Methionine biosynthesis, aspartate => homoserine => methionine (M00017)
  Threonine biosynthesis, aspartate => homoserine => threonine (M00018)
  Biotin biosynthesis, pimeloyl-ACP/CoA => biotin (M00123)
  Acylglycerol degradation (M00098)
  Sphingosine biosynthesis (M00099)
  Sphingosine degradation (M00100)
  UDP-Glc biosynthesis, Glc => UDP-Glc (M00549)
  Galactose degradation, Leloir pathway, galactose => alpha-D-glucose-1P (M00632)
  Assimilatory nitrate reduction, nitrate => ammonia (M00531)
  UDP-Gal biosynthesis, Gal => UDP-Gal (M00554)
  N-glycosylation by oligosaccharyltransferase (M00072)
  N-glycan precursor trimming (M00073)
  Isoleucine biosynthesis, threonine => 2-oxobutanoate => isoleucine (M00570)
  Fatty acid biosynthesis, initiation (M00082)
  Fatty acid biosynthesis, elongation (M00083)
  Triacylglycerol biosynthesis (M00089)
  Phosphatidylcholine (PC) biosynthesis, PE => PC (M00091)
  Phosphatidylethanolamine (PE) biosynthesis, PA => PS => PE (M00093)
  Ceramide biosynthesis (M00094)
  Arginine biosynthesis, ornithine => arginine (M00844)
  Glycogen degradation, glycogen => glucose-6P (M00855)
  Glycogen biosynthesis, glucose-1P => glycogen/starch (M00854)
  UDP-GlcNAc biosynthesis, eukaryotes, Fru-6P => UDP-GlcNAc (M00892)
  Pyrimidine deoxyribonucleotide biosynthesis, UDP => dTTP (M00938)
  Ferricrocin biosynthesis, ornithine => ferricrocin (M01070)
  UDP-Galf biosynthesis, UDP-Glc => UDP-Galf (M01004)
  GDP-Man biosynthesis, Man => GDP-Man (M01015)
  GDP-Man biosynthesis, Fru-6P => GDP-Man (M01000)
